One subsystem of Model Exported from COBRA Toolbox (emilpaulitz/PCM), a genome-scale metabolic model of an organism or community that the file does not name: 4 reactions and 2 genes.

reaction | equation | compartment | EC | gene rule | PMID
L-Phenylalanine:2-oxoglutarate aminotransferase | alpha-Ketoglutarate, 2-Oxoglutarate + Phenylalanine + 0.0205236 prot_G00598 => Glutamate + Phenylpyruvate | chloroplast | 2.6.1.1, 2.6.1.9 | ATTsu_0_2G22060 | -
L-Phenylalanine:2-oxoglutarate aminotransferase (reversible) | Glutamate + Phenylpyruvate + 0.0205236 prot_G00598 => alpha-Ketoglutarate, 2-Oxoglutarate + Phenylalanine | chloroplast | 2.6.1.1, 2.6.1.9 | ATTsu_0_2G22060 | -
L-Phenylalanine:2-oxoglutarate aminotransferase | alpha-Ketoglutarate, 2-Oxoglutarate + Phenylalanine + 0.0206335 prot_G01001 => Glutamate + Phenylpyruvate | chloroplast | 2.6.1.1, 2.6.1.9 | ATTsu_0_4G39200 | -
L-Phenylalanine:2-oxoglutarate aminotransferase (reversible) | Glutamate + Phenylpyruvate + 0.0206335 prot_G01001 => alpha-Ketoglutarate, 2-Oxoglutarate + Phenylalanine | chloroplast | 2.6.1.1, 2.6.1.9 | ATTsu_0_4G39200 | -

Subsystem: MetaCyc:L-phenylalanine degradation III